AGORA2 Lactobacillus gasseri SJ 9E US: Butanoate metabolism
Organism: Lactobacillus gasseri SJ 9E US
3 reactions and 2 genes.
Reactions are grouped by the subsystem they have in other AGORA2 strains.

1. (E)-Glutaconate CoA-transferase (2-hydroxyglutarate), EC 2.8.3.12
   2-hydroxyglutarate + Acetyl-CoA + proton <-> 2-hydroxyglutaryl-CoA + Acetate  (cytoplasm)
   Genes: WP_003647862.1

2. (E)-Glutaconate CoA-transferase
   Acetyl-CoA + Glutaconic acid + proton <-> Acetate + Glutaconoyl-CoA  (cytoplasm)
   Genes: WP_003647862.1

3. succinate-semialdehyde dehydrogenase (NAD), reversible, EC 1.2.1.16, 1.2.1.24
   Water + Nicotinamide adenine dinucleotide + Succinic semialdehyde <-> 2 proton + Nicotinamide adenine dinucleotide - reduced + Succinate  (cytoplasm)
   Genes: HMPREF0516_RS08200
   MetaNetX MNXR4909

Genes: WP_003647862.1, HMPREF0516_RS08200